One subsystem of blankName (JBiaggi/GECKO), a genome-scale metabolic model of Yarrowia lipolytica CLIB122: 56 reactions.

- CoA [cytoplasm] => CoA [lipid particle]. coenzyme A: cytoplasm to LP, no gene assigned.
- CoA [lipid particle] => CoA [cytoplasm]. coenzyme A: cytoplasm to LP (reversible), no gene assigned.
- NADPH [cytoplasm] => NADPH [lipid particle]. NADPH transport, cytoplasm-lipid particle, no gene assigned.
- NADPH [lipid particle] => NADPH [cytoplasm]. NADPH transport, cytoplasm-lipid particle (reversible), no gene assigned.
- ATP [cytoplasm] => ATP [lipid particle]. ATP transport, cytoplasm-lipid particle, no gene assigned.
- ATP [lipid particle] => ATP [cytoplasm]. ATP transport, cytoplasm-lipid particle (reversible), no gene assigned.
- AMP [cytoplasm] => AMP [lipid particle]. AMP transport, cytoplasm-lipid particle, no gene assigned.
- AMP [lipid particle] => AMP [cytoplasm]. AMP transport, cytoplasm-lipid particle (reversible), no gene assigned.
- diphosphate [cytoplasm] => diphosphate [lipid particle]. diphosphate transport, cytoplasm-lipid particle, no gene assigned.
- diphosphate [lipid particle] => diphosphate [cytoplasm]. diphosphate transport, cytoplasm-lipid particle (reversible), no gene assigned.
- H2O [cytoplasm] => H2O [lipid particle]. H2O transport, cytoplasm-lipid particle, no gene assigned.
- H2O [lipid particle] => H2O [cytoplasm]. H2O transport, cytoplasm-lipid particle (reversible), no gene assigned.
- ergosterol [cytoplasm] => ergosterol [lipid particle]. ergosterol transport, no gene assigned.
- ergosterol [lipid particle] => ergosterol [cytoplasm]. ergosterol transport (reversible), no gene assigned.
- H+_p+1 [cytoplasm] => H+_p+1 [lipid particle]. H+ diffusion, no gene assigned.
- H+_p+1 [lipid particle] => H+_p+1 [cytoplasm]. H+ diffusion (reversible), no gene assigned.
- palmitate [cytoplasm] => palmitate [lipid particle]. hexadecanoate (n-C16:0) transport, cytoplasm-lipid particle, no gene assigned.
- palmitate [lipid particle] => palmitate [cytoplasm]. hexadecanoate (n-C16:0) transport, cytoplasm-lipid particle (reversible), no gene assigned.
- palmitoleate [cytoplasm] => palmitoleate [lipid particle]. hexadecenoate (n-C16:1) transport, cytoplasm-lipid particle, no gene assigned.
- palmitoleate [lipid particle] => palmitoleate [cytoplasm]. hexadecenoate (n-C16:1) transport, cytoplasm-lipid particle (reversible), no gene assigned.
- stearate [cytoplasm] => stearate [lipid particle]. octadecanoate (n-C18:0) transport, cytoplasm-lipid particle, no gene assigned.
- stearate [lipid particle] => stearate [cytoplasm]. octadecanoate (n-C18:0) transport, cytoplasm-lipid particle (reversible), no gene assigned.
- oleate [cytoplasm] => oleate [lipid particle]. octadecenoate (n-C18:1) transport, cytoplasm-lipid particle, no gene assigned.
- oleate [lipid particle] => oleate [cytoplasm]. octadecenoate (n-C18:1) transport, cytoplasm-lipid particle (reversible), no gene assigned.
- lauroyl-CoA [cytoplasm] => lauroyl-CoA [lipid particle]. lauroyl-CoA transport, cytoplasm-lipid particle, no gene assigned.
- lauroyl-CoA [lipid particle] => lauroyl-CoA [cytoplasm]. lauroyl-CoA transport, cytoplasm-lipid particle (reversible), no gene assigned.
- myristoyl-CoA [cytoplasm] => myristoyl-CoA [lipid particle]. myristoyl-CoA transport, cytoplasm-lipid particle, no gene assigned.
- myristoyl-CoA [lipid particle] => myristoyl-CoA [cytoplasm]. myristoyl-CoA transport, cytoplasm-lipid particle (reversible), no gene assigned.
- palmitoyl-CoA [cytoplasm] => palmitoyl-CoA [lipid particle]. palmitoyl-CoA transport, cytoplasm-lipid particle, no gene assigned.
- palmitoyl-CoA [lipid particle] => palmitoyl-CoA [cytoplasm]. palmitoyl-CoA transport, cytoplasm-lipid particle (reversible), no gene assigned.
- palmitoleoyl-CoA [cytoplasm] => palmitoleoyl-CoA [lipid particle]. palmitoleoyl-CoA transport, cytoplasm-lipid particle, no gene assigned.
- palmitoleoyl-CoA [lipid particle] => palmitoleoyl-CoA [cytoplasm]. palmitoleoyl-CoA transport, cytoplasm-lipid particle (reversible), no gene assigned.
- stearoyl-CoA [cytoplasm] => stearoyl-CoA [lipid particle]. stearoyl-CoA transport, cytoplasm-lipid particle, no gene assigned.
- stearoyl-CoA [lipid particle] => stearoyl-CoA [cytoplasm]. stearoyl-CoA transport, cytoplasm-lipid particle (reversible), no gene assigned.
- oleoyl-CoA [cytoplasm] => oleoyl-CoA [lipid particle]. oleoyl-CoA transport, cytoplasm-lipid particle, no gene assigned.
- oleoyl-CoA [lipid particle] => oleoyl-CoA [cytoplasm]. oleoyl-CoA transport, cytoplasm-lipid particle (reversible), no gene assigned.
- glycerol 3-phosphate [cytoplasm] => glycerol 3-phosphate [lipid particle]. glycerol 3-phosphate transport, cytoplasm-lipid particle, no gene assigned.
- glycerol 3-phosphate [lipid particle] => glycerol 3-phosphate [cytoplasm]. glycerol 3-phosphate transport, cytoplasm-lipid particle (reversible), no gene assigned.
- dihydroxyacetone phosphate [cytoplasm] => dihydroxyacetone phosphate [lipid particle]. dihydroxyacetone phosphate transport, cytoplasm-lipid particle, no gene assigned.
- dihydroxyacetone phosphate [lipid particle] => dihydroxyacetone phosphate [cytoplasm]. dihydroxyacetone phosphate transport, cytoplasm-lipid particle (reversible), no gene assigned.
- NADP(+) [cytoplasm] => NADP(+) [lipid particle]. NADP(+) transport, cytoplasm-lipid particle, no gene assigned.
- NADP(+) [lipid particle] => NADP(+) [cytoplasm]. NADP(+) transport, cytoplasm-lipid particle (reversible), no gene assigned.
- diglyceride [cytoplasm] => diglyceride [lipid particle]. diglyceride transport, cytoplasm-lipid particle, no gene assigned.
- diglyceride [lipid particle] => diglyceride [cytoplasm]. diglyceride transport, cytoplasm-lipid particle (reversible), no gene assigned.
- glycerol [lipid particle] => glycerol [cytoplasm]. glycerol transport, lipid particle-cytoplasm, no gene assigned.
- glycerol [cytoplasm] => glycerol [lipid particle]. glycerol transport, lipid particle-cytoplasm (reversible), no gene assigned.
- docosanoyl-CoA [lipid particle] => docosanoyl-CoA [cytoplasm]. docosanoyl-CoA transport, lipid particle-cytoplasm, no gene assigned.
- docosanoyl-CoA [cytoplasm] => docosanoyl-CoA [lipid particle]. docosanoyl-CoA transport, lipid particle-cytoplasm (reversible), no gene assigned.
- tetracosanoyl-CoA [lipid particle] => tetracosanoyl-CoA [cytoplasm]. tetracosanoyl-CoA transport, lipid particle-cytoplasm, no gene assigned.
- tetracosanoyl-CoA [cytoplasm] => tetracosanoyl-CoA [lipid particle]. tetracosanoyl-CoA transport, lipid particle-cytoplasm (reversible), no gene assigned.
- hexacosanoyl-CoA [lipid particle] => hexacosanoyl-CoA [cytoplasm]. hexacosanoyl-CoA transport, lipid particle-cytoplasm, no gene assigned.
- hexacosanoyl-CoA [cytoplasm] => hexacosanoyl-CoA [lipid particle]. hexacosanoyl-CoA transport, lipid particle-cytoplasm (reversible), no gene assigned.
- linoleoyl-CoA [cytoplasm] => linoleoyl-CoA [lipid particle]. linoleoyl-CoA transport, cytoplasm-lipid particle, no gene assigned.
- linoleoyl-CoA [lipid particle] => linoleoyl-CoA [cytoplasm]. linoleoyl-CoA transport, cytoplasm-lipid particle (reversible), no gene assigned.
- linoleate [cytoplasm] => linoleate [lipid particle]. octadecenoate (n-C18:1) transport, no gene assigned.
- linoleate [lipid particle] => linoleate [cytoplasm]. octadecenoate (n-C18:1) transport (reversible), no gene assigned.

Subsystem: Transport, lipid particle